fatty acid beta-oxidation I in an organism or community that the file does not name
Subsystem of output_orthofinder_from_IAI1 (PaulineGHG/aucomana), a genome-scale metabolic model of an organism or community that the file does not name. It holds 7 reactions and 10 genes.

reaction | equation | compartment | EC | gene rule | PMID
2,3,4-saturated fatty acyl-CoA synthetase | a 2,3,4-saturated fatty acid + coenzyme A + ATP -> AMP + a 2,3,4-saturated fatty acyl CoA + diphosphate | cytosol | - | EcHS_A1893 | -
putative acyl-CoA dehydrogenase | a 2,3,4-saturated fatty acyl CoA + an oxidized electron-transfer flavoprotein + H+ -> a (2E)-2-enoyl-CoA + a reduced electron-transfer flavoprotein | cytosol | - | EcHS_A1777 | -
enoyl-CoA hydratase-isomerase | a (3Z)-alk-3-enoyl-CoA <-> a (2E)-2-enoyl-CoA | cytosol | - | (EcHS_A1480) or (EcHS_A2492) or (EcHS_A4069) | -
enoyl-CoA hydratase-isomerase | a (2E)-2-enoyl-CoA + H2O -> a 2,3,4-saturated (3S)-3-hydroxyacyl-CoA | cytosol | - | (EcHS_A1481) or (EcHS_A1480) or (EcHS_A2492) or (EcHS_A4069) | -
putative 3-hydroxyacyl-CoA dehydrogenase | a 2,3,4-saturated (3S)-3-hydroxyacyl-CoA + NAD+ -> NADH + a 2,3,4-saturated 3-oxoacyl-CoA + H+ | cytosol | - | (EcHS_A2492) or (EcHS_A4069) or (EcHS_A1482) | -
3-ketoacyl-CoA thiolase (thiolase I) | coenzyme A + a 2,3,4-saturated 3-oxoacyl-CoA -> a 2,3,4-saturated fatty acyl CoA + acetyl-CoA | cytosol | - | (EcHS_A4068) or (EcHS_A1484) or (EcHS_A2493) | -
fused 3-hydroxybutyryl-CoA epimerase and delta(3)-cis-delta(2)-trans-enoyl-CoA isomerase and enoyl-CoA hydratase; 3-hydroxyacyl-CoA dehydrogenase | a 2,3,4-saturated (3R)-3-hydroxyacyl-CoA <-> a 2,3,4-saturated (3S)-3-hydroxyacyl-CoA | cytosol | - | (EcHS_A2492) or (EcHS_A4069) | -

Genes: EcHS_A1777, EcHS_A1893, EcHS_A1480, EcHS_A2492, EcHS_A4069, EcHS_A1481, EcHS_A4068, EcHS_A1484, EcHS_A2493, EcHS_A1482